Limonene and pinene degradation in Mycobacterium bovis (strain BCG / Pasteur 1173P2)
Subsystem of Path2Models BMID000000140720, a genome-scale metabolic model of Mycobacterium bovis (strain BCG / Pasteur 1173P2). It holds 20 reactions and 71 genes.
The model assigns no subsystems; reactions are grouped by the KEGG pathway of their KEGG reaction, so a group may be only a fragment of its pathway. Arrows are two-way because the pipeline did not curate directions.

1. alpha-Pinene dehydrogenase (MNXR60106_i), EC 1.14.-.-
   H2O + Myrtenol + an oxidized electron acceptor <=> AH2 + dioxygen + alpha-pinene  (intracellular)
   Genes: BCG_0172 or BCG_0366c or BCG_0610c or BCG_0613 or BCG_0818c or BCG_0830 or BCG_0944 or BCG_1455c or BCG_1705c or BCG_1810 or BCG_1817c or BCG_1917c or BCG_2283 or BCG_2285c or BCG_2293 or BCG_3084 or BCG_3581c or BCG_3582c or BCG_3744c

2. alpha-Pinene monooxygenase (MNXR60109_i), EC 1.14.-.-
   H2O + pinocarveol <=> 2 H(+) + dioxygen + alpha-pinene + 2 e(-)  (intracellular)
   Genes: BCG_0172 or BCG_0366c or BCG_0610c or BCG_0613 or BCG_0818c or BCG_0830 or BCG_0944 or BCG_1455c or BCG_1705c or BCG_1810 or BCG_1817c or BCG_1917c or BCG_2283 or BCG_2285c or BCG_2293 or BCG_3084 or BCG_3581c or BCG_3582c or BCG_3744c

3. (1S,4R)-1-hydroxymenth-8-en-2-one,NADPH:oxygen oxidoreductase (MNXR16599_i), EC 1.14.13.105
   H2O + NADP(+) + (4R)-7-hydroxy-4-isoprenyl-7-methyl-2-oxo-oxepanone <=> H(+) + (1S,4R)-1-hydroxylimonen-2-one + dioxygen + NADPH  (intracellular)

4. (1S,2S,4R)-menth-8-ene-1,2-diol:NAD+ 2-oxidoreductase (MNXR8856_i), EC 1.1.1.297
   H(+) + NADH(2-) + (1S,4R)-1-hydroxylimonen-2-one <=> (1S,2S,4R)-limonene-1,2-diol + NAD(+)  (intracellular)

5. limonene-1,2-epoxide hydrolase (MNXR9824_i), EC 3.3.2.8
   H2O + (4R)-limonene 1beta,2beta-epoxide <=> (1S,2S,4R)-limonene-1,2-diol  (intracellular)
   Genes: BCG_2754 or MetaCyc_GJW7_2794_MONOMER

6. Aldehyde:NAD+ oxidoreductase (MNXR4546_i), EC 1.2.1.3
   H2O + perillyl aldehyde + NAD(+) <=> 2 H(+) + NADH(2-) + perillate  (intracellular)
   Genes: BCG_0183 or BCG_0259c or BCG_0498 or BCG_0820 or BCG_2880c or BCG_3322 or BCG_3358

7. cis-2-Methyl-5-isopropylhexa-2,5-dienal dehydrogenase (MNXR60110_i), EC 1.2.1.-
   H2O + (2Z)-5-isopropyl-2-methylhexa-2,5-dienal + NAD(+) <=> H(+) + H(+) + NADH(2-) + cis-2-Methyl-5-isopropylhexa-2,5-dienoic acid  (intracellular)
   Genes: BCG_0260c or BCG_1595 or BCG_3460

8. cis-2-Methyl-5-isopropylhexa-2,5-dienoate-CoA ligase (MNXR60112_i), EC 6.2.1.-
   cis-2-Methyl-5-isopropylhexa-2,5-dienoyl-CoA + diphosphate(3-) + AMP <=> CoA + ATP + cis-2-Methyl-5-isopropylhexa-2,5-dienoic acid  (intracellular)
   Genes: BCG_0066 or BCG_0153 or BCG_0251 or BCG_0904 or BCG_1602 or BCG_1789c or BCG_3114 or BCG_3576c

9. perillic acid:CoA ligase (ADP-forming) (MNXR60100_i), EC 6.2.1.-
   H2O + ADP + phosphate + Perillyl-CoA <=> CoA + perillate + ATP  (intracellular)
   Genes: BCG_0066 or BCG_0153 or BCG_0251 or BCG_0904 or BCG_1602 or BCG_1789c or BCG_3114 or BCG_3576c

10. perillic acid:CoA ligase (AMP-forming) (MNXR60101_i), EC 6.2.1.-
   diphosphate(3-) + AMP + H2O + Perillyl-CoA <=> CoA + perillate + ATP  (intracellular)
   Genes: BCG_0066 or BCG_0153 or BCG_0251 or BCG_0904 or BCG_1602 or BCG_1789c or BCG_3114 or BCG_3576c

11. limonene,NADPH:oxygen oxidoreductase (MNXR18846_i), EC 1.14.13.107
   H2O + (4R)-limonene 1beta,2beta-epoxide + NADP(+) <=> H(+) + dioxygen + NADPH + (4R)-limonene  (intracellular)
   Genes: MetaCyc_GJW7_2001_MONOMER

12. trans-2-Methyl-5-isopropylhexa-2,5-dienoyl-CoA hydro-lyase (MNXR4971_i), EC 4.2.1.17
   3-Hydroxy-2,6-dimethyl-5-methylene-heptanoyl-CoA <=> trans-2-Methyl-5-isopropylhexa-2,5-dienoyl-CoA + H2O  (intracellular)
   Genes: BCG_0495c or BCG_0679c or BCG_0722 or BCG_0724 or BCG_0912 or BCG_0957 or BCG_1025c or BCG_1128c or BCG_1129c or BCG_1203c or BCG_1204c or BCG_1533 or BCG_1974c or BCG_2504 or BCG_2692 or BCG_2851 or BCG_3063c or BCG_3445 or BCG_3579 or BCG_3614 or BCG_3836

13. trans-2-Methyl-5-isopropylhexa-2,5-dienoate-CoA ligase (MNXR60113_i), EC 6.2.1.-
   diphosphate(3-) + trans-2-Methyl-5-isopropylhexa-2,5-dienoyl-CoA + AMP <=> CoA + ATP + trans-2-Methyl-5-isopropylhexa-2,5-dienoic acid  (intracellular)
   Genes: BCG_0066 or BCG_0153 or BCG_0251 or BCG_0904 or BCG_1602 or BCG_1789c or BCG_3114 or BCG_3576c

14. cis-2-Methyl-5-isopropylhexa-2,5-dienoyl-CoA hydro-lyase (MNXR1023_i), EC 4.2.1.17
   3-Hydroxy-2,6-dimethyl-5-methylene-heptanoyl-CoA <=> cis-2-Methyl-5-isopropylhexa-2,5-dienoyl-CoA + H2O  (intracellular)
   Genes: BCG_0495c or BCG_0679c or BCG_0722 or BCG_0724 or BCG_0912 or BCG_0957 or BCG_1025c or BCG_1128c or BCG_1129c or BCG_1203c or BCG_1204c or BCG_1533 or BCG_1974c or BCG_2504 or BCG_2692 or BCG_2851 or BCG_3063c or BCG_3445 or BCG_3579 or BCG_3614 or BCG_3836

15. 2,6-Dimethyl-5-methylene-3-oxo-heptanoyl-CoA C-acetyltransferase (MNXR60115_i), EC 2.3.1.-
   CoA + 2,6-Dimethyl-5-methylene-3-oxo-heptanoyl-CoA <=> propionyl-CoA(4-) + 3-Isopropylbut-3-enoyl-CoA  (intracellular)
   Genes: BCG_0144 or BCG_0167 or BCG_0265 or BCG_0560 or BCG_1314 or BCG_3243 or BCG_3336 or BCG_3876c or BCG_3877c or BCG_3878c

16. R06397 (MNXR42165_i), EC 6.2.1.-
   (3S)-3-isopropenyl-6-oxoheptanoate <=> (3S)-3-Isopropenyl-6-oxoheptanoyl-CoA  (intracellular)
   Genes: BCG_0066 or BCG_0153 or BCG_0251 or BCG_0904 or BCG_1602 or BCG_1789c or BCG_3114 or BCG_3576c

17. (3R)-3-isopropenyl-6-oxoheptanoate:CoA ligase (ADP-forming) (MNXR60105_i), EC 6.2.1.-
   H2O + ADP + phosphate + (3R)-3-Isopropenyl-6-oxoheptanoyl-CoA <=> CoA + ATP + (3R)-3-isopropenyl-6-oxoheptanoate  (intracellular)
   Genes: BCG_0066 or BCG_0153 or BCG_0251 or BCG_0904 or BCG_1602 or BCG_1789c or BCG_3114 or BCG_3576c

18. (3R)-3-isopropenyl-6-oxoheptanoate:CoA ligase (AMP-forming) (MNXR60168_i), EC 6.2.1.-
   diphosphate(3-) + AMP + H2O + (3R)-3-Isopropenyl-6-oxoheptanoyl-CoA <=> CoA + ATP + (3R)-3-isopropenyl-6-oxoheptanoate  (intracellular)
   Genes: BCG_0066 or BCG_0153 or BCG_0251 or BCG_0904 or BCG_1602 or BCG_1789c or BCG_3114 or BCG_3576c

19. R09392 (MNXR18845_i), EC 1.14.13.105
   H(+) + (3R)-3-isopropenyl-6-oxoheptanoate <=> (4R)-7-hydroxy-4-isoprenyl-7-methyl-2-oxo-oxepanone  (intracellular)

20. limonene-1,2-epoxide hydrolase (MNXR9821_i), EC 3.3.2.8
   H2O + a (4S)-1,2-epoxymenth-8-ene <=> (1R,2R,4S)-limonene-1,2-diol  (intracellular)
   Genes: BCG_2754

Genes: BCG_0172, BCG_0366c, BCG_0610c, BCG_0613, BCG_0818c, BCG_0830, BCG_0944, BCG_1455c, BCG_1705c, BCG_1810, BCG_1817c, BCG_1917c, BCG_2283, BCG_2285c, BCG_2293, BCG_3084, BCG_3581c, BCG_3582c, BCG_3744c, BCG_2754, MetaCyc_GJW7_2794_MONOMER, BCG_0183, BCG_0259c, BCG_0498, BCG_0820, BCG_2880c, BCG_3322, BCG_3358, BCG_0066, BCG_0153, BCG_0251, BCG_0904, BCG_1602, BCG_1789c, BCG_3114, BCG_3576c, BCG_0260c, BCG_1595, BCG_3460, BCG_0495c, BCG_0679c, BCG_0722, BCG_0724, BCG_0912, BCG_0957, BCG_1025c, BCG_1128c, BCG_1129c, BCG_1203c, BCG_1204c, BCG_1533, BCG_1974c, BCG_2504, BCG_2692, BCG_2851, BCG_3063c, BCG_3445, BCG_3579, BCG_3614, BCG_3836, BCG_0144, BCG_0167, BCG_0265, BCG_0560, BCG_1314, BCG_3243, BCG_3336, BCG_3876c, BCG_3877c, BCG_3878c, MetaCyc_GJW7_2001_MONOMER